One subsystem of LLm1 (Chrats-Melkonian/mi_cheese), a genome-scale metabolic model of an organism or community that the file does not name: 5 reactions and 6 genes.
The model file names no subsystems; reactions are grouped by the subsystem or pathway that their identifiers have in BiGG, VMH, KEGG or MetaCyc, so a group may be only a fragment of its pathway.

reaction | equation | compartment | EC | gene rule | PMID
Methylglyoxal synthase | Dihydroxyacetone phosphate → Methylglyoxal + Phosphate | cytosol | 4.2.3.3 | CHCC10675_ID_10_49 (can also be spontaneous) | -
Aldose reductase (methylglyoxal) | H+ + Methylglyoxal + NADPH → Acetol + NADP+ | cytosol | 1.1.1.- | CHCC10675_ID_22_67 or CHCC10675_ID_37_4 | -
L-Lactaldehyde:NADP+ 1-oxidoreductase | H+ + Methylglyoxal + NADPH → L-Lactaldehyde + NADP+ | cytosol | 1.2.1.49 | CHCC10675_ID_11_8 | -
Lactoylglutathione lyase | Reduced glutathione + Methylglyoxal → (R)-S-Lactoylglutathione | cytosol | 4.4.1.5 | CHCC10675_ID_16_34 | -
Hydroxyacylglutathione hydrolase | H2O + (R)-S-Lactoylglutathione → Reduced glutathione + H+ + D-Lactate | cytosol | 3.1.2.6 | CHCC10675_ID_61_18 | -

Subsystem: Methylglyoxal Metabolism